Lysine biosynthesis in Enterococcus faecium Aus0004
Subsystem of 1155766.14 (emmamglass/PATHGENN), a genome-scale metabolic model of Enterococcus faecium Aus0004. It holds 11 reactions and 17 genes.
The model file names no subsystems; reactions are grouped by the subsystem or pathway that their identifiers have in BiGG, VMH, KEGG or MetaCyc, so a group may be only a fragment of its pathway.
The model names genes by KEGG entries, such as stc:str1127. These are probably homologs, not this organism's own genes.

- N-Succinyl-L-2,6-diaminopimelate + H2O ⇌ LL-2,6-Diaminopimelate + Succinate in the cytosol. N-Succinyl-LL-2,6-diaminoheptanedioate amidohydrolase (EC 3.5.1.18), encoded by stc:str1127 or efc:EFAU004_02072 or lacy:A4V08_35160 or efc:EFAU004_01214.
- N-acetyl-LL-2,6-diaminopimelate + H2O ⇌ LL-2,6-Diaminopimelate + Acetate in the cytosol. N6-Acetyl-LL-2,6-diaminoheptanedioate amidohydrolase (EC 3.5.1.47), encoded by mpg:Theba_1365.
- LL-2,6-Diaminopimelate ⇌ meso-2,6-Diaminopimelate in the cytosol. DAPE (EC 5.1.1.7), encoded by efc:EFAU004_00467.
- meso-2,6-Diaminopimelate + H+ → L-Lysine + CO2 in the cytosol. DAP-decarboxylase (EC 4.1.1.20), encoded by efc:EFAU004_00466 or caer:CSV91_01285 or odi:ODI_R2449.
- ATP + meso-2,6-Diaminopimelate + UDP-N-acetylmuramoyl-L-alanyl-D-glutamate → UDP-N-acetylmuramoyl-L-alanyl-D-gamma-glutamyl-meso-2-6-diaminopimelate + ADP + Phosphate + H+ in the cytosol. Udp-N-Acetylmuramoyl-L-Alanyl-D-Glutamate:(L)-Meso-2,6-Diaminoheptanedioate Gamma-Ligase (Adp-Forming) (EC 6.3.2.13), no gene assigned.
- Ala-Ala + UDP-N-acetylmuramoyl-L-alanyl-D-gamma-glutamyl-meso-2-6-diaminopimelate + ATP ⇌ ADP + Phosphate + H+ + UDP-N-acetylmuramoyl-L-alanyl-D-glutamyl-6-carboxy-L-lysyl-D-alanyl- D-alanine in the cytosol. UDP-N-acetylmuramoyl-L-alanyl-D-glutamyl-meso-2,6-diaminopimeloyl-D-alanyl-D-alanine synthetase (EC 6.3.2.10, 6.3.2.15), encoded by efc:EFAU004_00217 or slac:SKTS_14590.
- tetrahydrodipicolinate + NAD ⇌ Dihydrodipicolinate + NADH + H+ in the cytosol. (S)-2,3,4,5-tetrahydropyridine-2,6-dicarboxylate:NAD(P)+ oxidoreductase (EC 1.3.1.26), encoded by efc:EFAU004_00469.
- NADP + tetrahydrodipicolinate ⇌ NADPH + H+ + Dihydrodipicolinate in the cytosol. (S)-2,3,4,5-tetrahydropyridine-2,6-dicarboxylate:NAD(P)+ oxidoreductase (EC 1.3.1.26), encoded by efc:EFAU004_00469.
- L-2-Aminoadipate + 2-Oxoglutarate ⇌ 2-Oxoadipate + L-Glutamate in the cytosol. 2-Aminoadipic Aminotransferase (EC 2.6.1.39), encoded by aoe:Clos_1183 or cazo:G3A45_01270 or dml:Dmul_28110.
- 2-Oxoglutarate + N-acetyl-LL-2,6-diaminopimelate ⇌ L-Glutamate + L-2-Acetamido-6-oxopimelate in the cytosol. Acetyl-L,L-diaminopimelate aminotransferase (EC 2.6.1.-), encoded by efc:EFAU004_00474.
- H2O + Acetyl-CoA + tetrahydrodipicolinate ⇌ L-2-Acetamido-6-oxopimelate + CoA in the cytosol. Acetyl-CoA:L-2,3,4,5-tetrahydrodipicolinate N2-acetyltransferase (EC 2.3.1.89), encoded by efc:EFAU004_00470.